Glycerolipid metabolism in an organism or community that the file does not name
Subsystem of ST32116_grampos_2022gapclosed (jeremymchacon/comets_protocols), a genome-scale metabolic model of an organism or community that the file does not name. It holds 3 reactions and 6 genes.
The model file names no subsystems; reactions are grouped by the subsystem or pathway that their identifiers have in BiGG, VMH, KEGG or MetaCyc, so a group may be only a fragment of its pathway.

- D-Glyceraldehyde + H+ + NADPH → Glycerol + NADP+ in the cytosol. Alcohol dehydrogenase  glycerol  NADP (EC 1.1.1.72), encoded by G_ST2774270144 or ST2774270310.
- ATP + Dihydroxyacetone → ADP + Dihydroxyacetone phosphate + H+ in the cytosol. Dihydroxyacetone kinase (EC 2.7.1.29), encoded by ST2774271267.
- D-Glyceraldehyde + H2O + NAD+ → (R)-Glycerate + 2 H+ + NADH in the cytosol. D-Glyceraldehyde dehydrogenase (EC 1.2.1.3), encoded by G_ST2774270924 or ST2774273088 or ST2774274256.